One subsystem of AGORA 1.03 Mitsuokella multacida DSM 20544, a genome-scale metabolic model of Mitsuokella multacida DSM 20544: 17 reactions and 11 genes.

1. 4-amino-4-deoxychorismate synthase, EC 2.6.1.85
   chorismate + L-glutamine → 4-amino-4-deoxychorismate + L-glutamate(1-)  (cytosol)
   Genes: 500635.8.peg.112

2. dihydrofolate synthase, EC 6.3.2.12, 6.3.2.17
   ATP + Dihydropteroate + L-glutamate(1-) → ADP + 7,8-Dihydrofolate + H+ + phosphate  (cytosol)
   Genes: 500635.8.peg.1619

3. Folylpolyglutamate Synthetase (10Fthf)
   10-Formyltetrahydrofolate + ATP + 4 L-glutamate(1-) → 10-formyltetrahydrofolate-[Glu](5) + ADP + 3 H2O + H+ + phosphate  (cytosol)
   Genes: 500635.8.peg.1619

4. TetrahydrofolateL-glutamate gamma-ligase (ADP-forming), EC 6.3.2.17
   ATP + L-glutamate(1-) + 5,6,7,8-Tetrahydrofolate → ADP + H+ + phosphate + Tetrahydrofolyl-[Glu](2)  (cytosol)
   Genes: 500635.8.peg.1619

5. Meso-diaminopimelate D-dehydrogenase
   meso-2,6-Diaminoheptanedioate + H2O + NADP+ ⇌ H+ + L-2-Amino-6-oxopimelate + NADPH + Ammonium  (cytosol)
   Genes: 500635.8.peg.684

6. dihydroneopterin aldolase
   Dihydroneopterin → 2-Amino-4-hydroxy-6-hydroxymethyl-7,8-dihydropteridine + glycolaldehyde  (cytosol)
   Genes: 500635.8.peg.2115

7. dihydropteroate synthase
   2-Amino-4-hydroxy-6-hydroxymethyl-7,8-dihydropteridine + 4-Aminobenzoate → Dihydropteroate + H2O  (cytosol)
   Genes: 500635.8.peg.2114

8. 2-amino-4-hydroxy-6-hydroxymethyldihydropteridine diphosphokinase
   2-Amino-4-hydroxy-6-hydroxymethyl-7,8-dihydropteridine + ATP → 2-Amino-4-hydroxy-6-hydroxymethyl-7,8-dihydropteridine diphosphate + AMP + H+  (cytosol)
   Genes: 500635.8.peg.2116

9. dihydropteroate synthase, EC 2.5.1.15
   2-Amino-4-hydroxy-6-hydroxymethyl-7,8-dihydropteridine diphosphate + 4-Aminobenzoate → Dihydropteroate + Diphosphate  (cytosol)
   Genes: 500635.8.peg.2114

10. 5-Formethyltetrahydrofolate Cyclo-Ligase, EC 6.3.3.2
   5-formyltetrahydrofolate(2-) + ATP → ADP + 5,10-Methenyltetrahydrofolate + phosphate  (cytosol)
   Genes: 500635.8.peg.1053

11. Methenyltetrahydrofolate Cyclohydrolase, EC 1.5.1.15, 3.5.4.9
   H2O + 5,10-Methenyltetrahydrofolate ⇌ 10-Formyltetrahydrofolate + H+  (cytosol)
   Genes: 500635.8.peg.1450 and 500635.8.peg.1451

12. Methylenetetrahydrofolate Dehydrogenase (NADP), EC 1.5.1.5
   5,10-Methylenetetrahydrofolate + NADP+ ⇌ 5,10-Methenyltetrahydrofolate + NADPH  (cytosol)
   Genes: 500635.8.peg.1450

13. GTP 7, 8-8, 9-Dihydrolase, EC 3.5.4.16
   GTP + H2O → Formamidopyrimidine nucleoside triphosphate  (cytosol)
   Genes: 500635.8.peg.2113 or 500635.8.peg.37

14. Formamidopyrimidine Nucleoside Triphosphate 7, 8-8, 9-Dihydrolase, EC 3.5.4.16
   Formamidopyrimidine nucleoside triphosphate + H2O → 2,5-Diaminopyrimidine nucleoside triphosphate + Formate + H+  (cytosol)
   Genes: 500635.8.peg.2113 or 500635.8.peg.37

15. GTP 7, 8-8, 9-Dihydrolase, EC 3.5.4.16
   2,5-Diaminopyrimidine nucleoside triphosphate → 2,5-Diamino-6-(5-triphosphoryl-3,4-trihydroxy-2-oxopentyl)- amino-4-oxopyrimidine  (cytosol)
   Genes: 500635.8.peg.2113 or 500635.8.peg.37

16. Formate-Tetrahydrofolate Ligase
   ATP + Formate + 5,6,7,8-Tetrahydrofolate → 10-Formyltetrahydrofolate + ADP + phosphate  (cytosol)
   Genes: 500635.8.peg.1451

17. 2-Amino-4-Hydroxy-6- (Erythro-1, 2, 3-Trihydroxypropyl) Dihydropteridine Triphosphate 7, 8-8, 9-Dihydrolase, EC 3.5.4.16
   7,8-dihydroneopterin 3-triphosphate(4-) + H2O → 2,5-Diamino-6-(5-triphosphoryl-3,4-trihydroxy-2-oxopentyl)- amino-4-oxopyrimidine  (cytosol)
   Genes: 500635.8.peg.2113 or 500635.8.peg.37

Genes: 500635.8.peg.112, 500635.8.peg.684, 500635.8.peg.1619, 500635.8.peg.2115, 500635.8.peg.2114, 500635.8.peg.1053, 500635.8.peg.1451, 500635.8.peg.2116, 500635.8.peg.1450, 500635.8.peg.2113, 500635.8.peg.37

Subsystem: Folate metabolism